LPlantarum (Anna-cell/mimeco): linoleate biosynthesis II (animals)
Organism: an organism or community that the file does not name
33 reactions.

reaction | equation | compartment | EC | gene rule | PMID
rxn00873_c0: Butanoate:CoA ligase (AMP-forming) | ATP + CoA + Butyrate → PPi + H+ + AMP + Butyryl-CoA | cytosol | 6.2.1.3 | - | -
rxn00947_c0: Palmitate:CoA ligase (AMP-forming) | ATP + CoA + Palmitate → PPi + H+ + AMP + Palmitoyl-CoA | cytosol | 6.2.1.3 | - | -
rxn05247_c0: FACOAL140(ISO) | ATP + CoA + fa1 → PPi + AMP + fa1coa | cytosol | 6.2.1.3 | - | -
rxn05248_c0: FACOAL150(anteiso) | ATP + CoA + fa4 → PPi + AMP + fa4coa | cytosol | 6.2.1.3 | - | -
rxn05249_c0: FACOAL150(ISO) | ATP + CoA + fa3 → PPi + AMP + fa3coa | cytosol | 6.2.1.3 | - | -
rxn05250_c0: FACOAL160(ISO) | ATP + CoA + fa6 → PPi + AMP + fa6coa | cytosol | 6.2.1.3 | - | -
rxn05251_c0: FACOAL170(anteiso) | ATP + CoA + fa12 → PPi + AMP + fa12coa | cytosol | 6.2.1.3 | - | -
rxn05252_c0: FACOAL170(ISO) | ATP + CoA + fa11 → PPi + AMP + fa11coa | cytosol | 6.2.1.3 | - | -
rxn05736_c0: acyl-coenzyme A ligase | ATP + CoA + Myristic acid → PPi + H+ + AMP + Myristoyl-CoA | cytosol | 6.2.1.3 | - | -
rxn08448_c0: fatty-acid-CoA ligase (decanoate transport via vectoral Co-A coupling) | ATP [cytosol] + CoA [cytosol] + H+ [extracellular space] + Decanoate [extracellular space] → PPi [cytosol] + 2 H+ [cytosol] + AMP [cytosol] + Decanoyl-CoA [cytosol] | several | 6.2.1.3 | - | -
rxn08449_c0: fatty-acid-CoA ligase (dodecanoate transport via vectoral Co-A coupling) | ATP [cytosol] + CoA [cytosol] + H+ [extracellular space] + ddca [extracellular space] → PPi [cytosol] + 2 H+ [cytosol] + AMP [cytosol] + Lauroyl-CoA [cytosol] | several | 6.2.1.3 | - | -
rxn08450_c0: fatty-acid-CoA ligase (tetradecanoate transport via vectoral Co-A coupling) | ATP [cytosol] + CoA [cytosol] + H+ [extracellular space] + Myristic acid [extracellular space] → PPi [cytosol] + 2 H+ [cytosol] + AMP [cytosol] + Myristoyl-CoA [cytosol] | several | 6.2.1.3 | - | -
rxn08451_c0: fatty-acid-CoA ligase (tetradecenoate transport via vectoral Co-A coupling) | ATP [cytosol] + CoA [cytosol] + H+ [extracellular space] + tetradecenoate [extracellular space] → PPi [cytosol] + H+ [cytosol] + AMP [cytosol] + Tetradecenoyl-CoA [cytosol] | several | 6.2.1.3 | - | -
rxn08452_c0: fatty-acid-CoA ligase (hexadecanoate transport via vectoral Co-A coupling) | ATP [cytosol] + CoA [cytosol] + H+ [extracellular space] + Palmitate [extracellular space] → PPi [cytosol] + 2 H+ [cytosol] + AMP [cytosol] + Palmitoyl-CoA [cytosol] | several | 6.2.1.3 | - | -
rxn08453_c0: fatty-acid-CoA ligase (hexadecenoate transport via vectoral Co-A coupling) | ATP [cytosol] + CoA [cytosol] + H+ [extracellular space] + hexadecenoate [extracellular space] → PPi [cytosol] + H+ [cytosol] + AMP [cytosol] + Hexadecenoyl-CoA [cytosol] | several | 6.2.1.3 | - | -
rxn08454_c0: fatty-acid-CoA ligase (octadecanoate transport via vectoral Co-A coupling) | ATP [cytosol] + CoA [cytosol] + H+ [extracellular space] + ocdca [extracellular space] → PPi [cytosol] + 2 H+ [cytosol] + AMP [cytosol] + strcoa [cytosol] | several | 6.2.1.3 | - | -
rxn08455_c0: fatty-acid-CoA ligase (octadecenoate transport via vectoral Co-A coupling) | ATP [cytosol] + CoA [cytosol] + H+ [extracellular space] + octadecenoate [extracellular space] → PPi [cytosol] + H+ [cytosol] + AMP [cytosol] + Octadecenoyl-CoA [cytosol] | several | 6.2.1.3 | - | -
rxn08456_c0: fatty-acid-CoA ligase (hexanoate transport via vectoral Co-A coupling) | ATP [cytosol] + CoA [cytosol] + H+ [extracellular space] + Hexanoate [extracellular space] → PPi [cytosol] + 2 H+ [cytosol] + AMP [cytosol] + Hexanoyl-CoA [cytosol] | several | 6.2.1.3 | - | -
rxn08457_c0: fatty-acid-CoA ligase (octanoate transport via vectoral Co-A coupling) | ATP [cytosol] + CoA [cytosol] + H+ [extracellular space] + octanoate [extracellular space] → PPi [cytosol] + 2 H+ [cytosol] + AMP [cytosol] + Octanoyl-CoA [cytosol] | several | 6.2.1.3 | - | -
rxn09444_c0: octanoyl-CoA ligase | ATP + CoA + octanoate → PPi + H+ + AMP + Octanoyl-CoA | cytosol | 6.2.1.3 | - | -
rxn09447_c0: fatty-acid--CoA ligase (octadecynoate) | ATP + CoA + octadecynoate → PPi + AMP + Octadecynoyl-CoA | cytosol | 6.2.1.3 | - | -
rxn09449_c0: acyl-coenzyme A ligase | ATP + CoA + ocdca → PPi + H+ + AMP + strcoa | cytosol | 6.2.1.3 | - | -
rxn09452_c0: acyl-coenzyme A ligase | ATP + CoA + ddca → PPi + H+ + AMP + Lauroyl-CoA | cytosol | 6.2.1.3 | - | -
rxn09453_c0: fatty-acid--CoA ligase (decanoate), peroxisomal | ATP + CoA + Decanoate → PPi + H+ + AMP + Decanoyl-CoA | cytosol | 6.2.1.3 | - | -
rxn10019_c0: fatty-acid--CoA ligase (Iso-C16:1) | ATP + CoA + Fatty acid (Iso-C16:1) ⇌ PPi + H+ + AMP + Iso-C16:1 CoA | cytosol | 6.2.1.3 | - | -
rxn10020_c0: fatty-acid--CoA ligase (anteiso-C17:1) | ATP + CoA + Fatty acid (Anteiso-C17:1) ⇌ PPi + H+ + AMP + Anteiso-C17:1 CoA | cytosol | 6.2.1.3 | - | -
rxn10021_c0: fatty-acid--CoA ligase (Iso-C17:1) | ATP + CoA + Fatty acid (Iso-C17:1) ⇌ PPi + H+ + AMP + Iso-C17:1 CoA | cytosol | 6.2.1.3 | - | -
rxn10404_c0: fatty-acid--CoA ligase (Iso-C14:0) | ATP + CoA + fa1 → PPi + AMP + Iso-C14:0 CoA | cytosol | 6.2.1.3 | - | -
rxn10405_c0: fatty-acid--CoA ligase (anteiso-C15:0) | ATP + CoA + fa4 → PPi + AMP + Anteiso-C15:0 CoA | cytosol | 6.2.1.3 | - | -
rxn10406_c0: fatty-acid--CoA ligase (Iso-C15:0) | ATP + CoA + fa3 → PPi + AMP + Iso-C15:0 CoA | cytosol | 6.2.1.3 | - | -
rxn10407_c0: fatty-acid--CoA ligase (Iso-C16:0) | ATP + CoA + fa6 → PPi + AMP + Iso-C16:0 CoA | cytosol | 6.2.1.3 | - | -
rxn10409_c0: fatty-acid--CoA ligase (Iso-C17:0) | ATP + CoA + fa11 → PPi + AMP + Iso-C17:0 CoA | cytosol | 6.2.1.3 | - | -
rxn12282_c0: acyl coa transferase (c18:1(c9)) | ATP + CoA + Oleate → PPi + H+ + AMP + cis-octadec-9-enoyl-coa | cytosol | 6.2.1.3 | - | -